A KEGG organism pathway
Organism: Chlamydia trachomatis K/SotonK1 (Prokaryotes > Bacteria > Chlamydiota > Chlamydia)
Derived from the reference map by orthology, which does not show that the pathway is active here.

Reaction sequence 1:
1. ADP => dADP. dADP + Thioredoxin disulfide + H2O <=> Thioredoxin + ADP (R02017, EC 1.17.4.1). Catalysed by ribonucleoside-diphosphate reductase alpha chain: SOTONK1_00883; ribonucleoside-diphosphate reductase beta chain: SOTONK1_00884.
2. dADP <=> dATP. ATP + dADP <=> ADP + dATP (R01137, EC 2.7.4.6). Catalysed by nucleoside-diphosphate kinase: SOTONK1_00530.
3. New starting compound: GDP => dGDP. dGDP + Thioredoxin disulfide + H2O <=> GDP + Thioredoxin (R02019, EC 1.17.4.1). Catalysed by ribonucleoside-diphosphate reductase alpha chain: SOTONK1_00883; ribonucleoside-diphosphate reductase beta chain: SOTONK1_00884.
4. dGDP <=> dGTP. ATP + dGDP <=> ADP + dGTP (R01857, EC 2.7.4.6). Catalysed by nucleoside-diphosphate kinase: SOTONK1_00530.
5. New starting compound: CDP => dCDP. dCDP + Thioredoxin disulfide + H2O <=> Thioredoxin + CDP (R02024, EC 1.17.4.1). Catalysed by ribonucleoside-diphosphate reductase alpha chain: SOTONK1_00883; ribonucleoside-diphosphate reductase beta chain: SOTONK1_00884.
6. dCDP <=> dCTP. ATP + dCDP <=> ADP + dCTP (R02326, EC 2.7.4.6). Catalysed by nucleoside-diphosphate kinase: SOTONK1_00530.
7. New starting compound: UDP <=> dUDP. dUDP + Thioredoxin disulfide + H2O <=> Thioredoxin + UDP (R02018, EC 1.17.4.1). Catalysed by ribonucleoside-diphosphate reductase alpha chain: SOTONK1_00883; ribonucleoside-diphosphate reductase beta chain: SOTONK1_00884.
8. dUDP <=> dUTP. ATP + dUDP <=> ADP + dUTP (R02331, EC 2.7.4.6). Catalysed by nucleoside-diphosphate kinase: SOTONK1_00530.

Reaction sequence 2:
1. UMP <=> UDP. ATP + UMP <=> ADP + UDP (R00158, EC 2.7.4.22). Catalysed by uridylate kinase: SOTONK1_00721.
2. UDP <=> UTP. ATP + UDP <=> ADP + UTP (R00156, EC 2.7.4.6). Catalysed by nucleoside-diphosphate kinase: SOTONK1_00530.
3. UTP => CTP. ATP + UTP + Ammonia <=> ADP + Orthophosphate + CTP (R00571, EC 6.3.4.2). Catalysed by CTP synthase: SOTONK1_00188. Alternatively: ATP + UTP + L-Glutamine + H2O <=> ADP + Orthophosphate + CTP + L-Glutamate (R00573, EC 6.3.4.2). Catalysed by CTP synthase: SOTONK1_00188.
4. CTP <=> CDP. ATP + CDP <=> ADP + CTP (R00570, EC 2.7.4.6). Catalysed by nucleoside-diphosphate kinase: SOTONK1_00530.

Reaction sequence 3 (genes listed for only part of it):
1. UDP <=> dUDP. Reaction R02018 (SOTONK1_00883, SOTONK1_00884), as in step 7 of reaction sequence 1.
2. dUDP <=> dUTP. Reaction R02331 (SOTONK1_00530), as in step 8 of reaction sequence 1.
3. dUTP => dUMP. dUTP + H2O <=> dUMP + Diphosphate (R02100, EC 3.6.1.23). Catalysed by dUTP diphosphatase: SOTONK1_00301.
4. dUMP => dTMP. Reaction R02101 or R06613. No gene is listed for this step.
5. dTMP => dTDP. ATP + dTMP <=> ADP + dTDP (R02094, EC 2.7.4.9). Catalysed by dTMP kinase: SOTONK1_00193.
6. dTDP <=> dTTP. ATP + dTDP <=> ADP + dTTP (R02093, EC 2.7.4.6). Catalysed by nucleoside-diphosphate kinase: SOTONK1_00530.

Reaction sequence 4 (genes listed for only part of it):
1. AMP => IMP. Reaction R00181. No gene is listed for this step.
2. IMP => Inosine. IMP + H2O <=> Inosine + Orthophosphate (R01126, EC 3.1.3.5). Catalysed by 5'/3'-nucleotidase: SOTONK1_00225.
3. From the substrate of step 1: AMP => Adenosine. AMP + H2O <=> Adenosine + Orthophosphate (R00183, EC 3.1.3.5). Catalysed by 5'/3'-nucleotidase: SOTONK1_00225.
4. Adenosine => Inosine. Adenosine + H2O <=> Inosine + Ammonia (R01560, EC 3.5.4.4). Catalysed by purine-nucleoside/S-methyl-5'-thioadenosine phosphorylase / adenosine deaminase: SOTONK1_00058.
5. Inosine <=> Hypoxanthine. Inosine + Orthophosphate <=> Hypoxanthine + alpha-D-Ribose 1-phosphate (R01863, EC 2.4.2.1). Catalysed by purine-nucleoside/S-methyl-5'-thioadenosine phosphorylase / adenosine deaminase: SOTONK1_00058.
6. Hypoxanthine => Xanthine. Reaction R01768 or R01769. No gene is listed for this step.
7. Xanthine => Urate. Reaction R02103 or R02107. No gene is listed for this step.

Reaction sequence 5 (genes listed for only part of it):
1. IMP => N6-(1,2-Dicarboxyethyl)-AMP. Reaction R01135. No gene is listed for this step.
2. N6-(1,2-Dicarboxyethyl)-AMP => AMP. Reaction R01083. No gene is listed for this step.
3. AMP <=> ADP. ATP + AMP <=> 2 ADP (R00127, EC 2.7.4.3). Catalysed by adenylate kinase: SOTONK1_00130.
4. ADP <=> ATP. ATP + NDP <=> ADP + Nucleoside triphosphate (R00331, EC 2.7.4.6). Catalysed by nucleoside-diphosphate kinase: SOTONK1_00530.

Reaction sequence 6 (genes listed for only part of it):
1. IMP => Xanthosine 5'-phosphate. Reaction R01130. No gene is listed for this step.
2. Xanthosine 5'-phosphate => GMP. Reaction R01230 or R01231. No gene is listed for this step.
3. GMP <=> GDP. ATP + GMP <=> ADP + GDP (R00332, EC 2.7.4.8). Catalysed by guanylate kinase: SOTONK1_00032.
4. GDP <=> GTP. ATP + GDP <=> ADP + GTP (R00330, EC 2.7.4.6). Catalysed by nucleoside-diphosphate kinase: SOTONK1_00530.

Reaction sequence 7 (genes listed for only part of it):
1. GMP => Guanosine. GMP + H2O <=> Guanosine + Orthophosphate (R01227, EC 3.1.3.5). Catalysed by 5'/3'-nucleotidase: SOTONK1_00225.
2. Guanosine <=> Guanine. Guanosine + Orthophosphate <=> Guanine + alpha-D-Ribose 1-phosphate (R02147, EC 2.4.2.1). Catalysed by purine-nucleoside/S-methyl-5'-thioadenosine phosphorylase / adenosine deaminase: SOTONK1_00058.
3. Guanine => Xanthine. Reaction R01676. No gene is listed for this step.
4. Xanthine => Urate. Reaction R02103 or R02107. No gene is listed for this step.

Further reactions:
AMP => Adenine. AMP + H2O <=> Adenine + D-Ribose 5-phosphate (R00182, EC 3.2.2.4). Catalysed by AMP nucleosidase: SOTONK1_00803.
dGMP => Deoxyguanosine. dGMP + H2O <=> Deoxyguanosine + Orthophosphate (R01968, EC 3.1.3.5). Catalysed by 5'/3'-nucleotidase: SOTONK1_00225.
dGMP <=> dGDP. ATP + dGMP <=> ADP + dGDP (R02090, EC 2.7.4.8). Catalysed by guanylate kinase: SOTONK1_00032.
UMP => Uridine. UMP + H2O <=> Uridine + Orthophosphate (R00963, EC 3.1.3.5). Catalysed by 5'/3'-nucleotidase: SOTONK1_00225.
CMP => Cytidine. CMP + H2O <=> Cytidine + Orthophosphate (R00511, EC 3.1.3.5). Catalysed by 5'/3'-nucleotidase: SOTONK1_00225.
CMP <=> CDP. ATP + CMP <=> ADP + CDP (R00512, EC 2.7.4.25). Catalysed by CMP/dCMP kinase: SOTONK1_00476.
dUMP => dUDP. ATP + dUMP <=> ADP + dUDP (R02098, EC 2.7.4.9). Catalysed by dTMP kinase: SOTONK1_00193.
dUMP => Deoxyuridine. dUMP + H2O <=> Deoxyuridine + Orthophosphate (R02102, EC 3.1.3.5). Catalysed by 5'/3'-nucleotidase: SOTONK1_00225.
dCMP => Deoxycytidine. dCMP + H2O <=> Deoxycytidine + Orthophosphate (R01664, EC 3.1.3.5). Catalysed by 5'/3'-nucleotidase: SOTONK1_00225.
dCMP <=> dCDP. ATP + dCMP <=> ADP + dCDP (R01665, EC 2.7.4.25). Catalysed by CMP/dCMP kinase: SOTONK1_00476.
dCTP => dUTP. dCTP + H2O <=> dUTP + Ammonia (R02325, EC 3.5.4.13). Catalysed by dCTP deaminase: SOTONK1_00041.
dTMP => Thymidine. dTMP + H2O <=> Thymidine + Orthophosphate (R01569, EC 3.1.3.5). Catalysed by 5'/3'-nucleotidase: SOTONK1_00225.
dTTP => dTMP. dTTP + H2O <=> dTMP + Diphosphate (R11323, EC 3.6.1.-). Catalysed by nucleoside triphosphate pyrophosphatase: SOTONK1_00365.
Adenosine <=> Adenine. Adenosine + Orthophosphate <=> Adenine + alpha-D-Ribose 1-phosphate (R01561, EC 2.4.2.1). Catalysed by purine-nucleoside/S-methyl-5'-thioadenosine phosphorylase / adenosine deaminase: SOTONK1_00058.
Xanthosine 5'-phosphate => Xanthosine. Xanthosine 5'-phosphate + H2O <=> Xanthosine + Orthophosphate (R02719, EC 3.1.3.5). Catalysed by 5'/3'-nucleotidase: SOTONK1_00225.
UTP => UMP. UTP + H2O <=> UMP + Diphosphate (R00662, EC 3.6.1.-). Catalysed by nucleoside triphosphate pyrophosphatase: SOTONK1_00365.
CTP => CMP. CTP + H2O <=> CMP + Diphosphate (R00515, EC 3.6.1.-). Catalysed by nucleoside triphosphate pyrophosphatase: SOTONK1_00365.
XTP => Xanthosine 5'-phosphate. XTP + H2O <=> Xanthosine 5'-phosphate + Diphosphate (R02720, EC 3.6.1.66). Catalysed by XTP/dITP diphosphohydrolase: SOTONK1_00641.
dIDP <=> dITP. ATP + dIDP <=> ADP + dITP (R03530, EC 2.7.4.6). Catalysed by nucleoside-diphosphate kinase: SOTONK1_00530.
dITP => 2'-Deoxyinosine 5'-phosphate. dITP + H2O <=> 2'-Deoxyinosine 5'-phosphate + Diphosphate (R03531, EC 3.6.1.66). Catalysed by XTP/dITP diphosphohydrolase: SOTONK1_00641.
2'-Deoxyinosine 5'-phosphate => Deoxyinosine. 2'-Deoxyinosine 5'-phosphate + H2O <=> Deoxyinosine + Orthophosphate (R12958, EC 3.1.3.5). Catalysed by 5'/3'-nucleotidase: SOTONK1_00225.
IDP <=> ITP. ATP + IDP <=> ADP + ITP (R00722, EC 2.7.4.6). Catalysed by nucleoside-diphosphate kinase: SOTONK1_00530.
dAMP <=> dADP. ATP + dAMP <=> ADP + dADP (R01547, EC 2.7.4.3). Catalysed by adenylate kinase: SOTONK1_00130.
dAMP => Deoxyadenosine. dAMP + H2O <=> Deoxyadenosine + Orthophosphate (R02088, EC 3.1.3.5). Catalysed by 5'/3'-nucleotidase: SOTONK1_00225.

Name of this pathway: Nucleotide metabolism - Chlamydia trachomatis K/SotonK1
KEGG pathway ctrk01232
Class: Pathway map

Modules complete in this genome:
Pyrimidine ribonucleotide biosynthesis, UMP => UDP/UTP,CDP/CTP (M00052)
Deoxyribonucleotide biosynthesis, ADP/GDP/CDP/UDP => dATP/dGTP/dCTP/dUTP (M00053)
